Cardiolipin Biosynthesis CL(16:0/18:0/18:1(11Z)/18:1(11Z)) (SMP0098414, PW099437)

Organism: Drosophila melanogaster
Category: Metabolic

Steps:
1. NADH + Dihydroxyacetone phosphate + Hydrogen Ion => NAD + Glycerol 3-phosphate; catalysed by Glycerol-3-phosphate dehydrogenase [NAD(+)], cytoplasmic (Gpdh)
2. Palmityl-CoA + Glycerol 3-phosphate => Coenzyme A + LPA(16:0/0:0); catalysed by BcDNA.GH07066 (mino)
3. Stearoyl-CoA + LPA(16:0/0:0) => Coenzyme A + PA(16:0/18:0); catalysed by 1-acyl-sn-glycerol-3-phosphate acyltransferase (Agpat1)
4. Transport: PA(16:0/18:0) [Mitochondrial Outer Membrane] => PA(16:0/18:0) [Mitochondrial Inner Membrane]
5. Cytidine triphosphate + PA(16:0/18:0) => CDP-DG(16:0/18:0) + Pyrophosphate; catalysed by Phosphatidate cytidylyltransferase (CdsA-RA); EC 2.7.7.41
6. CDP-DG(16:0/18:0) + Glycerol 3-phosphate => Cytidine monophosphate + PGP(16:0/18:0); catalysed by CDP-diacylglycerol--glycerol-3-phosphate 3-phosphatidyltransferase (PL D); EC 2.7.8.5
7. Water + PGP(16:0/18:0) => PG(16:0/18:0) + Phosphate; catalysed by Phosphatidylglycerophosphatase and protein-tyrosine phosphatase 1 (PTPMT1)
8. PG(16:0/18:0) + CDP-DG(18:1(11Z)/18:1(11Z)) => Cytidine monophosphate + CL(16:0/18:0/18:1(11Z)/18:1(11Z)); catalysed by Probable cardiolipin synthase (CMP-forming) (CLS)

Linked pathways:
Glycolysis via Dihydroxyacetone phosphate

Proteins:
Phosphatidate cytidylyltransferase (CdsA-RA, B6IDT4); BcDNA.GH07066 (mino, Q9Y137); 1-acyl-sn-glycerol-3-phosphate acyltransferase (Agpat1, Q9VYJ4); Glycerol-3-phosphate dehydrogenase [NAD(+)], cytoplasmic (Gpdh, Q9VML0); CDP-diacylglycerol--glycerol-3-phosphate 3-phosphatidyltransferase (PL D, Q9VE36); Phosphatidylglycerophosphatase and protein-tyrosine phosphatase 1 (PTPMT1, Q9VCI6); Probable cardiolipin synthase (CMP-forming) (CLS, Q9VBN4)

Metabolites:
CDP-DG(16:0/18:0); CDP-DG(18:1(11Z)/18:1(11Z)); CL(16:0/18:0/18:1(11Z)/18:1(11Z)); Coenzyme A; Cytidine monophosphate; Cytidine triphosphate; Dihydroxyacetone phosphate; Glycerol 3-phosphate; Hydrogen Ion; LPA(16:0/0:0); NAD; NADH; PA(16:0/18:0); PG(16:0/18:0); PGP(16:0/18:0); Palmityl-CoA; Phosphate; Pyrophosphate; Stearoyl-CoA; Water

Summary:
Cardiolipin (CL) is an important component of the inner mitochondrial membrane where it constitutes about 20% of the total lipid composition. It is essential for the optimal function of numerous enzymes that are involved in mitochondrial energy metabolism (Wikipedia). Cardiolipin biosynthesis occurs mainly in the mitochondria, but there also exists an alternative synthesis route for CDP-diacylglycerol that takes place in the endoplasmic reticulum. This second route may supplement this pathway. All membrane-localized enzymes are coloured dark green in the image. First, dihydroxyacetone phosphate (or glycerone phosphate) from glycolysis is used by the cytosolic enzyme glycerol-3-phosphate dehydrogenase [NAD(+)] to synthesize sn-glycerol 3-phosphate. Second, the mitochondrial outer membrane enzyme glycerol-3-phosphate acyltransferase esterifies an acyl-group to the sn-1 position of sn-glycerol 3-phosphate to form 1-acyl-sn-glycerol 3-phosphate (lysophosphatidic acid or LPA). Third, the enzyme 1-acyl-sn-glycerol-3-phosphate acyltransferase converts LPA into phosphatidic acid (PA or 1,2-diacyl-sn-glycerol 3-phosphate) by esterifying an acyl-group to the sn-2 position of the glycerol backbone. PA is then transferred to the inner mitochondrial membrane to continue cardiolipin synthesis. Fourth, magnesium-dependent phosphatidate cytidylyltransferase catalyzes the conversion of PA into CDP-diacylglycerol. Fifth, CDP-diacylglycerol--glycerol-3-phosphate 3-phosphatidyltransferase synthesizes phosphatidylglycerophosphate (PGP). Sixth, phosphatidylglycerophosphatase and protein-tyrosine phosphatase dephosphorylates PGP to form phosphatidylglycerol (PG). Last, cardiolipin synthase catalyzes the synthesis of cardiolipin by transferring a phosphatidyl group from a second CDP-diacylglycerol to PG. It requires a divalent metal cation cofactor.

References:
PMID 21676256, PMID 22409430